Reactions with no subsystem in Methanosarcina barkeri (strain Fusaro / DSM 804)
Subsystem of Path2Models BMID000000141200, a genome-scale metabolic model of Methanosarcina barkeri (strain Fusaro / DSM 804). It holds 19 reactions and 52 genes.

1. O3-acetyl-L-serine:thiosulfate 2-amino-2-carboxyethyltransferase (reducing, L-cysteine-forming) (MNXR15807_i), EC 2.5.1.47, 2.5.1.49, 4.2.99.8
   H(+) + thioredoxin + trioxidosulfanidosulfate(1-) + O-acetyl-L-serine zwitterion ⇌ thioredoxin disulfide + acetate + L-cysteine zwitterion + HSO(3)(-)  (intracellular)
   Genes: Mbar_A2422 or Mbar_A2427

2. citrate oxaloacetate-lyase (forming acetate from the pro-S carboxymethyl group of citrate) (MNXR1171_i), EC 4.1.3.6
   citrate ⇌ acetate + oxaloacetate  (intracellular)
   Genes: Mbar_A0715

3. 2-Acetolactate pyruvate-lyase (carboxylating) (MNXR56370_i), EC 2.2.1.6
   pyruvate + 2-Hydroxyethyl-ThPP ⇌ H(+) + 2-acetyllactate + Thiamine diphosphate  (intracellular)
   Genes: Mbar_A0218 or Mbar_A0219 or Mbar_A0428 or Mbar_A2541

4. methanol:hydrogen-peroxide oxidoreductase (MNXR4427_i), EC 1.11.1.21, 1.11.1.6, 1.11.1.7
   2 H2O + formaldehyde ⇌ methanol + hydrogen peroxide  (intracellular)
   Genes: Mbar_A0814

5. hydrogen:ferredoxin oxidoreductase (MNXR56779_i), EC 1.12.7.2, 1.12.99.-
   2 H(+) + reduced ferredoxin ⇌ oxidized ferredoxin + H2  (intracellular)
   Genes: Mbar_A0147 or Mbar_A0148 or Mbar_A0149 or Mbar_A0150 or Mbar_A0151 or Mbar_A0152

6. R09094 (MNXR55423_i)
   H(+) + formate ⇌ CO(2) + H2  (intracellular)
   Genes: Mbar_A1561 or Mbar_A1562

7. pyruvate:NAD+ 2-oxidoreductase (CoA-acetylating) (MNXR4132_i), EC 1.2.1.-, 1.2.1.51, 1.2.4.1, 1.8.1.4, 2.3.1.12
   CoA + pyruvate + NAD(+) ⇌ NADH(2-) + CO(2) + acetyl-CoA(4-)  (intracellular)
   Genes: Mbar_A0999 or Mbar_A1000 or Mbar_A1001 or Mbar_A1002 or Mbar_A2696 or Mbar_A3180

8. Tetrahydrosarcinapterin + Acetyl-CoA <=> 5-Methyl-H4SPT + CoA + CO (R10219_i), EC 2.3.1.-
   5,6,7,8-tetrahydrosarcinapterin + acetyl-CoA(4-) ⇌ 5-methyltetrahydrosarcinapterin(4-) + CoA + carbon monoxide(1+)  (intracellular)
   Genes: Mbar_A0199 or Mbar_A0200 or Mbar_A0202 or Mbar_A0203 or Mbar_A0204 or Mbar_A0429 or Mbar_A0430 or Mbar_A0432 or Mbar_A0433 or Mbar_A0434 or Mbar_A3525 or Mbar_A3526 or Mbar_A3717

9. 2-Oxoglutarate dehydrogenase complex (MNXR595_i), EC 1.2.1.52, 1.2.4.2, 1.8.1.4, 2.3.1.61
   CoA + 2-oxoglutarate + NAD(+) ⇌ NADH(2-) + CO(2) + succinyl-CoA(5-)  (intracellular)
   Genes: Mbar_A2214 or Mbar_A2215 or Mbar_A2696

10. 2-oxoglutarate:[dihydrolipoyllysine-residue succinyltransferase]-lipoyllysine 2-oxidoreductase (decarboxylating, acceptor-succinylating) (MNXR48458_i), EC 1.2.4.2
   2 H(+) + 2-oxoglutarate + Enzyme N6-(lipoyl)lysine ⇌ CO(2) + [Dihydrolipoyllysine-residue succinyltransferase] S-succinyldihydrolipoyllysine  (intracellular)
   Genes: Mbar_A2214 or Mbar_A2215 or Mbar_A2696

11. (1R,2S)-1-hydroxybutane-1,2,4-tricarboxylate:NAD+ oxidoreductase (decarboxylating) (MNXR55811_i), EC 1.1.1.87
   H(+) + oxalo-glutarate ⇌ CO(2) + 2-oxoadipate(2-)  (intracellular)
   Genes: Mbar_A0248

12. RXN-13158.c (MNXR5662_i), EC 1.1.1.85
   NAD(+) + (2R,3S)-3-isopropylmalate(2-) ⇌ NADH(2-) + CO(2) + 4-methyl-2-oxopentanoate  (intracellular)
   Genes: Mbar_A1339

13. 2-Propyn-1-al:NAD+ oxidoreductase (MNXR15207_i), EC 1.2.1.3
   H2O + prop-2-ynal + NAD(+) ⇌ 2 H(+) + NADH(2-) + propynoate  (intracellular)
   Genes: Mbar_A2387

14. (1R,2S)-1-hydroxybutane-1,2,4-tricarboxylate:NAD+ oxidoreductase (decarboxylating) (MNXR55626_i), EC 1.1.1.155, 1.1.1.87
   H(+) + NADH(2-) + oxalo-glutarate ⇌ NAD(+) + (1R,2S)-homoisocitrate  (intracellular)
   Genes: Mbar_A0248

15. (R)-2-hydroxybutane-1,2,4-tricarboxylate hydro-lyase [(1R,2S)-1-hydroxybutane-1,2,4-tricarboxylate-forming] (MNXR8932_i), EC 4.2.1.114
   (1R,2S)-homoisocitrate ⇌ (2R)-homocitrate  (intracellular)
   Genes: Mbar_A1338 or Mbar_A1961

16. Coenzyme B:coenzyme M:methanophenazine oxidoreductase (MNXR36583_i), EC 1.8.98.1
   coenzyme M + Coenzyme B ⇌ CoM-S-S-CoB(4-)  (intracellular)
   Genes: Mbar_A0639 or Mbar_A1954 or Mbar_A0640 or Mbar_A1953 or Mbar_A1952 or Mbar_A2589

17. citrate hydroxymutase (MNXR30608_i), EC 4.2.1.3
   isocitrate(3-) ⇌ citrate  (intracellular)
   Genes: Mbar_A0714

18. 3-isopropylmalate dehydratase (MNXR6217_i), EC 4.2.1.33
   (2S)-2-isopropylmalate(2-) ⇌ (2R,3S)-3-isopropylmalate(2-)  (intracellular)
   Genes: Mbar_A2167 or Mbar_A0244 or Mbar_A2270

19. BIOMASS_REACTION
   glycine + L-tyrosine zwitterion + L-aspartate(1-) + L-lysinium(1+) + L-threonine zwitterion + L-isoleucine zwitterion + L-leucine zwitterion + L-valine zwitterion + L-argininium(1+) + L-asparagine zwitterion + glutamate(1-) + L-glutamine zwitterion + L-proline + L-histidine zwitterion + L-alanine zwitterion + L-serine + L-cysteine zwitterion + L-methionine zwitterion + L-phenylalanine + L-tryptophan zwitterion + AMP + GMP(3-) + CMP + UMP(2-) + dAMP + dGMP(2-) + dCMP(2-) + dTMP + glycogen + ATP → ADP + phosphate + biomass  (biomass)

Genes: Mbar_A2422, Mbar_A2427, Mbar_A2387, Mbar_A0218, Mbar_A0219, Mbar_A0428, Mbar_A2541, Mbar_A0814, Mbar_A0147, Mbar_A0148, Mbar_A0149, Mbar_A0150, Mbar_A0151, Mbar_A0152, Mbar_A0639, Mbar_A1954, Mbar_A0640, Mbar_A1953, Mbar_A1952, Mbar_A2589, Mbar_A0199, Mbar_A0200, Mbar_A0202, Mbar_A0203, Mbar_A0204, Mbar_A0429, Mbar_A0430, Mbar_A0432, Mbar_A0433, Mbar_A0434, Mbar_A3525, Mbar_A3526, Mbar_A3717, Mbar_A0714, Mbar_A0999, Mbar_A1000, Mbar_A1001, Mbar_A1002, Mbar_A2696, Mbar_A3180, Mbar_A2214, Mbar_A2215, Mbar_A0715, Mbar_A1561, Mbar_A1562, Mbar_A0248, Mbar_A1338, Mbar_A1961, Mbar_A1339, Mbar_A2167, Mbar_A0244, Mbar_A2270